Exchange and demand reactions in an organism or community that the file does not name
Subsystem of E. coli iJR904 (bioasp/meneco-pp), a genome-scale metabolic model of an organism or community that the file does not name. It holds 89 reactions.

Boundary reactions, cytosol, leaves the system: Aminoacetaldehyde; 4-hydroxy-5-methyl-3(2H)-furanone; Oxamate.

Boundary reactions, extraorganism, both ways: (R)-Propane-1,2-diol; 1,4-alpha-D-glucan; 2',3'-Cyclic AMP; 2',3'-Cyclic CMP; 2',3'-Cyclic GMP; 2',3'-Cyclic UMP; 3,4-Dihydroxyphenylacetaldehyde; 3 AMP C10H12N5O7P; 3 CMP C9H12N3O8P; Guanosine 3 phosphate C10H12N5O8P; 3-hydroxycinnamic acid; 3-(3-hydroxy-phenyl)propionate; 3 UMP C9H11N2O9P; 5-Dehydro-D-gluconate; L-alanine-D-glutamate-meso-2,6-diaminoheptanedioate-D-alanine; L-alanine-D-glutamate-meso-2,6-diaminoheptanedioate; N-Acetyl-D-galactosamine 1-phosphate; N-Acetylmuramate; 4-Amino-4-deoxy-L-arabinose modified core oligosaccharide lipid A; Silver; Agmatine; N-Acetyl-D-glucosamine(anhydrous)N-Acetylmuramic acid; Aerobactin minus Fe3; arbtn-fe3; ascb-L; Core oligosaccharide lipid A; Coprogen; cpgn-un; DAMP C10H12N5O6P; DGMP C10H12N5O7P; Dihydroxyacetone; DIMP C10H12N4O7P; DUMP C9H11N2O8P; (enterobacterial common antigen)x4 core oligosaccharide lipid A; Phosphoethanolamine KDO(2)-lipid (A); Enterochelin; D-Fructose 6-phosphate; Fe(III)dicitrate; Ferric 2,3-dihydroxybenzoylserine; Fe(III)hydroxamate; fecrm-un; Fe-enterobactin; Generic ferrioxamine-Fe-III; feoxam-un; Fructoselysine; Sn-Glycero-3-phosphocholine; Sn-Glycero-3-phosphoethanolamine; Glycerophosphoglycerol; Sn-Glycero-3-phospho-1-inositol; Glycerophosphoserine; Alpha-D-Galactose 1-phosphate; galctn-L; D-Glucosamine 6-phosphate; glc-D; D-Glucuronate 1-phosphate; D-Glyceraldehyde; (R)-Glycerate; Hepta-acylated core oligosaccharide lipid A (E. coli); Hepta-acylated KDO(2)-lipid (A); Hexadecenoate (n-C16:1); Hexanoate (n-C6:0); IMP C10H11N4O8P; KDO(2)-lipid IV(A); KDO(2)-lipid (A); Cold adapted KDO(2)-lipid (A); Maltopentaose; Maltotetraose; 2(alpha-D-Mannosyl)-D-glycerate; Myo-Inositol hexakisphosphate; S-Methyl-L-methionine; (O16 antigen)x4 core oligosaccharide lipid A; Superoxide anion; Octanoate (n-C8:0); L-Prolinylglycine; pser-L; Alpha-D-Ribose 5-phosphate; Sulfur dioxide; Thiocyanate; L-Threonine O-3-phosphate; Tetradecenoate (n-C14:1); Tungstate; Phosphotyrosine; UDP-N-acetyl-D-galactosamine; UDPglucose; UDPgalactose; Xanthosine 5'-phosphate.